One subsystem of Fig3A_workspace (cristalzucsd/Achromobacter_xylosoxidans), a genome-scale metabolic model of Achromobacter: 4 reactions and 7 genes.
The model file names no subsystems; reactions are grouped by the subsystem or pathway that their identifiers have in BiGG, VMH, KEGG or MetaCyc, so a group may be only a fragment of its pathway.

- ATP + H+ + Lipoate => Lipoyl-AMP + Diphosphate in the cytosol. Lipoate-ATP adenylate transferase, encoded by G_fig_222_273_peg_2698 [fig_222_273_peg_2698].
- Fe2+ + Staphyloferrin A <=> Iron bound extracellular staphyloferrin A in the extracellular space. Staphyloferrin A Mediated Iron Acquisition, encoded by G_fig_222_273_peg_2881 [fig_222_273_peg_2881].
- Fe2+ + Staphyloferrin B <=> Iron bound extracellular staphyloferrin B in the extracellular space. Staphyloferrin B Mediated Iron Acquisition, encoded by G_fig_222_273_peg_2881 [fig_222_273_peg_2881].
- Hydrogen peroxide + Reduced thioredoxin => 2 H2O + Oxidized thioredoxin in the cytosol. Hydrogen peroxide reductase (thioredoxin) (EC 1.11.1.15, 1.11.1.16), encoded by G_fig_222_273_peg_1340 [fig_222_273_peg_1340] or G_fig_222_273_peg_1733 [fig_222_273_peg_1733] or G_fig_222_273_peg_2061 [fig_222_273_peg_2061] or G_fig_222_273_peg_3283 [fig_222_273_peg_3283] or (G_fig_222_273_peg_1733 [fig_222_273_peg_1733] and G_fig_222_273_peg_2061 [fig_222_273_peg_2061]) or (G_fig_222_273_peg_2061 [fig_222_273_peg_2061] and G_fig_222_273_peg_2718 [fig_222_273_peg_2718]) or (G_fig_222_273_peg_2718 [fig_222_273_peg_2718] and G_fig_222_273_peg_3283 [fig_222_273_peg_3283]).

Subsystem: Cofactor and Prosthetic Group Metabolism